Streptomycin biosynthesis - Salmonella bongori N268-08
KEGG pathway sbz00521
Organism: Salmonella bongori N268-08 (Prokaryotes > Bacteria > Enterobacteria > Salmonella)
Genes are placed on KEGG's reference pathway by orthology. The organism may not use every step.
Class: Metabolism > Biosynthesis of other secondary metabolites

Streptomycin is an aminocyclitol-aminoglycoside antibiotic produced by Streptomyces griseus. Streptomycin consists of aminocyclitol (streptidine), 6-deoxyhexose (streptose), and N-methyl-L-glucosamine moieties, which are formed by independent biosynthetic pathways. All of the moieties are derived from D-glucose. The streptidine moiety is synthesized via myo-inositol, which is then oxidized at C-1 and transaminated to give scyllo-inosamine. After phosphorylation, the compound is transamidinated by arginine. The same procedure is repeated at the C-3 position. The streptose moiety is made from D-glucose via a dTDP-glucose pathway. The exact biosynthetic route for the N-methyl-L-glucosamine moiety is unknown, though the biosynthetic gene cluster have been proposed.

dTDP-L-Rha biosynthesis, Glc-1P => dTDP-L-Rha (module M00793, partly present):
(1) D-Glucose 1-phosphate => dTDP-glucose. dTTP + D-Glucose 1-phosphate <=> Diphosphate + dTDP-glucose (R02328, EC 2.7.7.24). Catalysed by glucose-1-phosphate thymidylyltransferase: A464_3983.
(2) dTDP-glucose => dTDP-4-oxo-6-deoxy-D-glucose. dTDP-glucose <=> dTDP-4-oxo-6-deoxy-D-glucose + H2O (R06513, EC 4.2.1.46). Catalysed by dTDP-glucose 4,6-dehydratase: A464_3982.
(3) dTDP-4-oxo-6-deoxy-D-glucose => dTDP-4-dehydro-beta-L-rhamnose. Reaction R06514. No gene is listed for this step.
(4) dTDP-4-dehydro-beta-L-rhamnose => dTDP-L-rhamnose. Reaction R02777. No gene is listed for this step.

Further reactions:
D-Glucose 1-phosphate <=> D-Glucose 6-phosphate (R08639, EC 5.4.2.2). Catalysed by phosphoglucomutase: A464_659.
1D-myo-Inositol 3-phosphate => myo-Inositol. 1D-myo-Inositol 3-phosphate + H2O <=> myo-Inositol + Orthophosphate (R01187, EC 3.1.3.25). Catalysed by myo-inositol-1(or 4)-monophosphatase: A464_2659.
D-Glucose => D-Glucose 6-phosphate. ATP + D-Glucose <=> ADP + D-Glucose 6-phosphate (R00299, EC 2.7.1.2). Catalysed by glucokinase: A464_2538.
